Valine, leucine and isoleucine degradation in Shewanella piezotolerans WP3
Subsystem of KBase model GCF_000014885.1, a genome-scale metabolic model of Shewanella piezotolerans WP3. It holds 24 reactions and 21 genes.
The model file names no subsystems; reactions are grouped by the subsystem or pathway that their identifiers have in BiGG, VMH, KEGG or MetaCyc, so a group may be only a fragment of its pathway.

- NAD + 2-methyl-3-hydroxy-butyryl-CoA <=> NADH + H+ + 2-Methylacetoacetyl-CoA in the cytosol. (2S,3S)-3-hydroxy-2-methylbutanoyl-CoA:NAD+ oxidoreductase (EC 1.1.1.178, 1.1.1.35), encoded by SWP_RS00170 and SWP_RS15175 and SWP_RS14045.
- Acetyl-CoA + Propionyl-CoA <=> CoA + 2-Methylacetoacetyl-CoA in the cytosol. acetyl-CoA:propanoyl-CoA 2-C-acetyltransferase (EC 2.3.1.16, 2.3.1.9), encoded by SWP_RS15190 or (SWP_RS00165 and SWP_RS14050).
- Dihydrolipoamide + Isobutyryl-CoA <=> CoA + S-(2-Methylpropionyl)-dihydrolipoamide in the cytosol. 2-methylpropanoyl-CoA:enzyme N6-(dihydrolipoyl)lysine S-(2-methylpropanoyl)transferase (EC 2.3.1.168), encoded by SWP_RS11740.
- Lipoamide + 2-Methyl-1-hydroxypropyl-TPP <=> TPP + S-(2-Methylpropionyl)-dihydrolipoamide in the cytosol. rxn07431 (EC 1.2.4.4), encoded by SWP_RS11745 and SWP_RS11750.
- TPP + H+ + 3MOP => CO2 + 2-Methyl-1-hydroxybutyl-TPP in the cytosol. rxn07434 (EC 1.2.4.4), encoded by SWP_RS11745 and SWP_RS11750.
- Lipoamide + 2-Methyl-1-hydroxybutyl-TPP <=> TPP + S-(2-Methylbutanoyl)-dihydrolipoamide-E in the cytosol. rxn07435 (EC 1.2.4.4), encoded by SWP_RS11745 and SWP_RS11750.
- Lipoamide + 3-Methyl-1-hydroxybutyl-TPP <=> TPP + S-(3-Methylbutanoyl)-dihydrolipoamide-E in the cytosol. rxn07433 (EC 1.2.4.4), encoded by SWP_RS11745 and SWP_RS11750.
- TPP + H+ + 3-Methyl-2-oxobutanoate => CO2 + 2-Methyl-1-hydroxypropyl-TPP in the cytosol. rxn07430 (EC 1.2.4.4), encoded by SWP_RS11745 and SWP_RS11750.
- TPP + H+ + 4MOP <=> CO2 + 3-Methyl-1-hydroxybutyl-TPP in the cytosol. rxn07432 (EC 1.2.4.4), encoded by SWP_RS11745 and SWP_RS11750.
- Dihydrolipoamide + Isovaleryl-CoA <=> CoA + S-(3-Methylbutanoyl)-dihydrolipoamide-E in the cytosol. 3-methylbutanoyl-CoA:enzyme N6-(dihydrolipoyl)lysine S-(3-methylbutanoyl)transferase (EC 2.3.1.168), encoded by SWP_RS11740.
- Dihydrolipoamide + 2-Methylbutyryl-CoA <=> CoA + S-(2-Methylbutanoyl)-dihydrolipoamide-E in the cytosol. (S)-2-methylbutanoyl-CoA:enzyme N6-(dihydrolipoyl)lysine S-(2-methylbutanoyl)transferase (EC 2.3.1.168), encoded by SWP_RS11740.
- HMG-CoA <=> H2O + 3-Methylglutaconyl-CoA in the cytosol. (S)-3-Hydroxy-3-methylglutaryl-CoA hydro-lyase (trans-3-methylglutaconyl-CoA-forming) (EC 4.2.1.18), encoded by SWP_RS15395.
- ATP + H2CO3 + Dimethylacryloyl-CoA <=> ADP + Phosphate + H+ + 3-Methylglutaconyl-CoA in the cytosol. 3-Methylcrotonoyl-CoA:carbon-dioxide ligase (ADP-forming) (EC 6.4.1.4), encoded by SWP_RS15400 or SWP_RS15390.
- 2-Oxoglutarate + L-Isoleucine <=> L-Glutamate + 3MOP in the cytosol. L-Isoleucine:2-oxoglutarate aminotransferase (EC 2.6.1.42), encoded by SWP_RS01640 and SWP_RS01545.
- 2-Oxoglutarate + L-Valine <=> L-Glutamate + 3-Methyl-2-oxobutanoate in the cytosol. L-Valine:2-oxoglutarate aminotransferase (EC 2.6.1.42, 2.6.1.6), encoded by SWP_RS01640 and SWP_RS01545.
- 2-Oxoglutarate + L-Leucine <=> L-Glutamate + 4MOP in the cytosol. L-Leucine:2-oxoglutarate aminotransferase (EC 2.6.1.42, 2.6.1.6, 2.6.1.67), encoded by SWP_RS01640 and SWP_RS01545.
- H2O + NAD + L-Leucine <=> NADH + NH3 + H+ + 4MOP in the cytosol. L-leucine:NAD+ oxidoreductase(deaminating) (EC 1.4.1.9), encoded by SWP_RS08240.
- H2O + NAD + L-Valine <=> NADH + NH3 + H+ + 3-Methyl-2-oxobutanoate in the cytosol. L-Valine:NAD+ oxidoreductase(deaminating) (EC 1.4.1.-, 1.4.1.23, 1.4.1.9), encoded by SWP_RS08240.
- H2O + Methacrylyl-CoA <=> (S)-3-Hydroxyisobutyryl-CoA in the cytosol. (S)-3-Hydroxyisobutyryl-CoA hydro-lyase (EC 4.2.1.17), encoded by SWP_RS15175 or (SWP_RS14045 and SWP_RS00170 and SWP_RS03245 and SWP_RS02545).
- H2O + (S)-3-Hydroxyisobutyryl-CoA => CoA + H+ + 3-Hydroxyisobutyrate in the cytosol. (S)-3-Hydroxyisobutyryl-CoA hydrolase (EC 3.1.2.4), encoded by SWP_RS15170.
- 2-methyl-3-hydroxy-butyryl-CoA <=> H2O + Tiglyl-CoA in the cytosol. (2S,3S)-3-Hydroxy-2-methylbutanoyl-CoA hydro-liase (EC 4.2.1.17), encoded by (SWP_RS02545 and SWP_RS00170 and SWP_RS03245 and SWP_RS14045) or SWP_RS15175.
- FADH2 + Tiglyl-CoA => FAD + H+ + 2-Methylbutyryl-CoA in the cytosol. Branched-chain acyl-CoA dehydrogenase (EC 1.3.99.12), encoded by SWP_RS15180.
- FADH2 + Dimethylacryloyl-CoA => FAD + H+ + Isovaleryl-CoA in the cytosol. 3-Methylbutanoyl-CoA:(acceptor) 2,3-oxidoreductase (EC 1.3.8.4, 1.3.99.10, 1.3.99.3), encoded by SWP_RS15385.
- L-Alanine + 3-Oxo-2-methylpropanoate <=> Pyruvate + L-3-Amino-isobutyrate in the cytosol. L-Alanine:3-oxopropanoate aminotransferase (EC 2.6.1.18), encoded by SWP_RS18645.

Genes: SWP_RS11745, SWP_RS11750, SWP_RS15170, SWP_RS15180, SWP_RS00170, SWP_RS15175, SWP_RS14045, SWP_RS11740, SWP_RS15395, SWP_RS01640, SWP_RS01545, SWP_RS08240, SWP_RS03245, SWP_RS02545, SWP_RS15385, SWP_RS18645, SWP_RS15400, SWP_RS15390, SWP_RS15190, SWP_RS00165, SWP_RS14050